Cardiolipin Biosynthesis CL(14:0/16:0/18:1(11Z)/24:0) (PW009028)

Organism: Saccharomyces cerevisiae S288C
Source: YMDB

Reactions of these enzymes among the pathway's metabolites
1. PA(14:0/16:0) + Hydrogen Ion + Cytidine triphosphate => Pyrophosphate + CDP-DG(14:0/16:0); enzyme: Phosphatidate cytidylyltransferase (CDS1), Phosphatidate cytidylyltransferase, mitochondrial (TAM41)
2. CDP-DG(14:0/16:0) + Glycerol 3-phosphate => PGP(14:0/16:0) + Hydrogen Ion + Cytidine monophosphate; enzyme: CDP-diacylglycerol--glycerol-3-phosphate 3-phosphatidyltransferase (PGS1)
3. PGP(14:0/16:0) + Water => Phosphate + PG(14:0/16:0); enzyme: Phosphatidylglycerophosphatase GEP4, mitochondrial (GEP4)
4. PG(14:0/16:0) + CDP-DG(18:1(11Z)/24:0) => Cytidine monophosphate + Hydrogen Ion + CL(14:0/16:0/18:1(11Z)/24:0); enzyme: Cardiolipin synthase (CRD1)
5. CL(14:0/16:0/18:1(11Z)/24:0) => 1-MLCL(0:0/16:0/16:0/16:0); enzyme: Cld1p (N1P9W4)
6. 2-MLCL(16:0/16:0/16:0/0:0) => CL(14:0/16:0/18:1(11Z)/24:0); enzyme: Taz1p (N1NWI7)

Proteins
Probable 1-acyl-sn-glycerol-3-phosphate acyltransferase (SLC1, YDL052C, P33333); Glycerol-3-phosphate O-acyltransferase 1 (GPT1, YBL011W, P32784); Glycerol-3-phosphate O-acyltransferase 2 (GPT2, YKR067W, P36148); Lysophospholipid acyltransferase (ALE1, YOR175C, Q08548); CDP-diacylglycerol--glycerol-3-phosphate 3-phosphatidyltransferase (PGS1, YCL004W, P25578); Phosphatidate cytidylyltransferase (CDS1, YBR029C, P38221); Cardiolipin synthase (CRD1, YDL142C, Q07560); Lipase 5 (TGL5, YOR081C, Q12043); Lipase 4 (TGL4, YKR089C, P36165); Phosphatidylglycerophosphatase GEP4, mitochondrial (GEP4, YHR100C, P38812); Taz1p (N1NWI7); Cld1p (N1P9W4); Mitochondrial distribution and morphology protein 35 (MDM35, YKL053C-A, O60200); Mitochondrial distribution and morphology protein 10 (MDM10, YAL010C, P18409); Maintenance of mitochondrial morphology protein 1 (MMM1, YLL006W, P41800); Mitochondrial distribution and morphology protein 34 (MDM34, YGL219C, P53083); Phosphatidate cytidylyltransferase, mitochondrial (TAM41, YGR046W, P53230); Protein UPS1, mitochondrial (UPS1, YLR193C, Q05776); Lysophosphatidic acid:oleoyl-CoA acyltransferase 1 (LOA1, YPR139C, Q06508); Mitochondrial distribution and morphology protein 12 (MDM12, YOL009C, Q92328)

Metabolites
Coenzyme A; Glycerol 3-phosphate; Pyrophosphate; LPA(16:0/0:0); Cytidine triphosphate; Palmityl-CoA; Dihydroxyacetone phosphate; Cytidine monophosphate; NADPH; NADP; hexadec-2-enoyl-CoA; palmitoyl-CoA; hydron; water; phosphate; PA(16:0/16:1(9Z)); CL(14:0/16:0/18:1(11Z)/24:0); 1-MLCL(0:0/16:0/16:0/16:0); 2-MLCL(16:0/16:0/16:0/0:0); CDP-DG(14:0/16:0); CDP-DG(18:1(11Z)/24:0); PA(14:0/16:0); PGP(14:0/16:0); PG(14:0/16:0); Glycerone phosphate